skm_prot (Jeanne-Got/conquests): Transport, Mitochondrial
Organism: an organism or community that the file does not name
107 reactions and 23 genes.
The model file names no subsystems; reactions are grouped by the subsystem or pathway that their identifiers have in BiGG, VMH, KEGG or MetaCyc, so a group may be only a fragment of its pathway.

1. Biosynthesis of steroids Enzyme catalyzed
   4alpha-methylzymosterol + S-adenosyl-L-homocysteine + H+ <=> S-adenosyl-L-methionine + zymosterol  (endoplasmic reticulum)

2. 10-Formyltetrahydrofolate mitochondrial transport via diffusion
   10-formyltetrahydrofolate(2-) [cytoplasm] <=> 10-formyltetrahydrofolate(2-) [mitochondrion]

3. 3-amino-isobutyrate transport, mitochondrial
   (S)-3-aminoisobutyric acid [mitochondrion] => (S)-3-aminoisobutyric acid [cytoplasm]

4. 3-methyl-2-oxobutanoate mitochondrial transport via proton symport
   3-methyl-2-oxobutanoate [cytoplasm] + H+ [cytoplasm] => 3-methyl-2-oxobutanoate [mitochondrion] + H+ [mitochondrion]

5. 3-Methyl-2-oxopentanoate mitochondrial transport via proton symport
   3-methyl-2-oxovalerate [cytoplasm] + H+ [cytoplasm] => 3-methyl-2-oxovalerate [mitochondrion] + H+ [mitochondrion]

6. 4-aminobutanoate mitochondrial transport via diffusion
   gamma-aminobutyric acid [cytoplasm] <=> gamma-aminobutyric acid [mitochondrion]

7. 4-methyl-2-oxopentanoate mitochondrial transport  via proton symport
   4-methyl-2-oxopentanoate [cytoplasm] + H+ [cytoplasm] => 4-methyl-2-oxopentanoate [mitochondrion] + H+ [mitochondrion]

8. Acetoacetate mitochondrial transport via H+ symport
   acetoacetate [cytoplasm] + H+ [cytoplasm] => acetoacetate [mitochondrion] + H+ [mitochondrion]
   Genes: HGNC:10922

9. Active transport
   acetoacetate [cytoplasm] + pyruvate [mitochondrion] <=> acetoacetate [mitochondrion] + pyruvate [cytoplasm]

10. pyruvate mitochondrial transport via proton symport
   H+ [cytoplasm] + pyruvate [cytoplasm] => H+ [mitochondrion] + pyruvate [mitochondrion]
   Genes: HGNC:10922

11. acetaldehyde mitochondrial diffusion
   acetaldehyde [mitochondrion] <=> acetaldehyde [cytoplasm]

12. acetone mitochondrial transport via proton symport
   Acetone [cytoplasm] + H+ [cytoplasm] => Acetone [mitochondrion] + H+ [mitochondrion]
   Genes: HGNC:10922

13. Free diffusion
   Acetone [mitochondrion] <=> Acetone [extracellular space]

14. O-acetylcarnintine transport into mitochondria via diffusion
   O-acetyl-L-carnitine [cytoplasm] => O-acetyl-L-carnitine [mitochondrion]
   Genes: HGNC:1421

15. acetate mitochondrial transport via proton symport
   acetate [cytoplasm] + H+ [cytoplasm] <=> acetate [mitochondrion] + H+ [mitochondrion]

16. adenosine facilated transport in mitochondria
   adenosine [cytoplasm] <=> adenosine [mitochondrion]
   Genes: HGNC:11003

17. S-Adenosyl-L-methionine reversible transport, mitochondrial
   S-adenosyl-L-homocysteine [mitochondrion] + S-adenosyl-L-methionine [cytoplasm] <=> S-adenosyl-L-homocysteine [cytoplasm] + S-adenosyl-L-methionine [mitochondrion]
   Genes: HGNC:20661

18. arginine mitochondrial transport via ornithine carrier
   L-argininium(1+) [cytoplasm] + H+ [mitochondrion] <=> L-argininium(1+) [mitochondrion] + H+ [cytoplasm]
   Genes: HGNC:10985 or HGNC:22921

19. Beta-alanine reversible mitochondrial transport (diffusion)
   beta-alanine [cytoplasm] <=> beta-alanine [mitochondrion]

20. Biotin reversible transport via proton symport, mitochondria
   biotinate [cytoplasm] + H+ [cytoplasm] <=> biotinate [mitochondrion] + H+ [mitochondrion]
   Genes: HGNC:10922

21. Butyrate mitochondrial transport via proton symport, reversible
   butyrate [cytoplasm] + H+ [cytoplasm] <=> butyrate [mitochondrion] + H+ [mitochondrion]
   Genes: HGNC:10922

22. intracellular transport
   CDP-diacylglycerol(2-) [cytoplasm] <=> CDP-diacylglycerol(2-) [mitochondrion]

23. choline transport via diffusion (cytosol to mitochondria)
   choline [cytoplasm] <=> choline [mitochondrion]

24. cholesterol intracellular transport
   cholesterol [endoplasmic reticulum] <=> cholesterol [mitochondrion]

25. CO2 transport (diffusion), mitochondrial
   CO2 [cytoplasm] <=> CO2 [mitochondrion]

26. cytidine facilated transport in mitochondria
   cytidine [cytoplasm] <=> cytidine [mitochondrion]
   Genes: HGNC:11003

27. lipid, flip-flop intracellular transport
   all trans Decaprenyl diphosphate [cytoplasm] <=> all trans Decaprenyl diphosphate [mitochondrion]

28. D-lactate transport, mitochondrial
   H+ [cytoplasm] + (R)-lactate [cytoplasm] <=> H+ [mitochondrion] + (R)-lactate [mitochondrion]
   Genes: HGNC:10922

29. dATP transport via ATP antiport
   ATP(4-) [mitochondrion] + dATP(4-) [cytoplasm] => ATP(4-) [cytoplasm] + dATP(4-) [mitochondrion]
   Genes: HGNC:14409

30. dGDP transport via ATP antiport
   ATP(4-) [mitochondrion] + dGDP(2-) [cytoplasm] => ATP(4-) [cytoplasm] + dGDP(2-) [mitochondrion]
   Genes: HGNC:14409

31. dCTP transport via ATP antiport
   ATP(4-) [mitochondrion] + dCTP [cytoplasm] => ATP(4-) [cytoplasm] + dCTP [mitochondrion]
   Genes: HGNC:14409

32. iron (II) transport
   iron(2+) [cytoplasm] + H+ [cytoplasm] => iron(2+) [mitochondrion] + H+ [mitochondrion]

33. Fumarate:sulfite antiport, mitochondrial
   fumarate(2-) [cytoplasm] + hydrogensulfite [mitochondrion] <=> fumarate(2-) [mitochondrion] + hydrogensulfite [cytoplasm]
   Genes: HGNC:10980

34. fumarate transport, mitochondrial
   fumarate(2-) [cytoplasm] + phosphate [mitochondrion] <=> fumarate(2-) [mitochondrion] + phosphate [cytoplasm]
   Genes: HGNC:10980

35. Mitochondrial Carrier (MC) TCDB:2.A.29.2.2
   fumarate(2-) [cytoplasm] + (S)-malate(2-) [mitochondrion] <=> fumarate(2-) [mitochondrion] + (S)-malate(2-) [cytoplasm]

36. alpha-ketoglutarate/malate transporter
   2-oxoglutarate(2-) [mitochondrion] + (S)-malate(2-) [cytoplasm] <=> 2-oxoglutarate(2-) [cytoplasm] + (S)-malate(2-) [mitochondrion]
   Genes: HGNC:10980 or HGNC:10981

37. Mitochondrial Carrier (MC) TCDB:2.A.29.2.2
   2-oxoglutarate(2-) [cytoplasm] + succinate(2-) [mitochondrion] <=> 2-oxoglutarate(2-) [mitochondrion] + succinate(2-) [cytoplasm]

38. Mitochondrial Carrier (MC) TCDB:2.A.29.2.1
   2-oxoglutarate(2-) [mitochondrion] + glutathionate(1-) [cytoplasm] <=> 2-oxoglutarate(2-) [cytoplasm] + glutathionate(1-) [mitochondrion]
   Genes: HGNC:10981

39. Mitochondrial Carrier (MC) TCDB:2.A.29.2.7
   2-oxoglutarate(2-) [cytoplasm] + phosphate [mitochondrion] => 2-oxoglutarate(2-) [mitochondrion] + phosphate [cytoplasm]
   Genes: HGNC:10980

40. Mitochondrial Carrier (MC) TCDB:2.A.29.2.7
   glutathionate(1-) [cytoplasm] + phosphate [mitochondrion] <=> glutathionate(1-) [mitochondrion] + phosphate [cytoplasm]
   Genes: HGNC:10980

41. Mitochondrial Carrier (MC) TCDB:2.A.29.2.2
   hydrogensulfite [mitochondrion] + succinate(2-) [cytoplasm] <=> hydrogensulfite [cytoplasm] + succinate(2-) [mitochondrion]
   Genes: HGNC:10980

42. Malate:sulfite antiport, mitochondrial
   (S)-malate(2-) [cytoplasm] + hydrogensulfite [mitochondrion] <=> (S)-malate(2-) [mitochondrion] + hydrogensulfite [cytoplasm]
   Genes: HGNC:10980

43. malate transport, mitochondrial
   (S)-malate(2-) [cytoplasm] + phosphate [mitochondrion] <=> (S)-malate(2-) [mitochondrion] + phosphate [cytoplasm]
   Genes: HGNC:10980

44. L-glutamine transport via electroneutral transporter
   L-glutamine [cytoplasm] => L-glutamine [mitochondrion]

45. glyoxylate transport, mitochondrial
   glyoxylate [cytoplasm] <=> glyoxylate [mitochondrion]

46. glycerol transport
   glycerol [cytoplasm] <=> glycerol [mitochondrion]

47. glycine passive transport to mitochondria
   glycine [cytoplasm] <=> glycine [mitochondrion]

48. hydrogen peroxide mitochondrial transport
   hydrogen peroxide [cytoplasm] => hydrogen peroxide [mitochondrion]

49. Hydroxymethylglutaryl-CoA reversible mitochondrial transport
   (3S)-3-hydroxy-3-methylglutaryl-CoA [cytoplasm] <=> (3S)-3-hydroxy-3-methylglutaryl-CoA [mitochondrion]

50. Uncoupling protein
   H+ [mitochondrial intermembrane space] => H+ [mitochondrion]
   Genes: HGNC:10984 or HGNC:12517 or HGNC:12518 or HGNC:12519 or HGNC:21065

51. leucine mitochondrial transport
   L-leucine [cytoplasm] <=> L-leucine [mitochondrion]

52. L-lactate transport, mitochondrial
   H+ [cytoplasm] + (S)-lactate [cytoplasm] <=> H+ [mitochondrion] + (S)-lactate [mitochondrion]
   Genes: HGNC:10922

53. Lysine mitochondrial transport via ornithine carrier
   H+ [mitochondrion] + L-lysinium(1+) [cytoplasm] <=> H+ [cytoplasm] + L-lysinium(1+) [mitochondrion]
   Genes: HGNC:10985 or HGNC:22921

54. N-acetyl-L-aspartate transport (mitochondria to cytosol)
   N-acetyl-L-aspartate(2-) [mitochondrion] => N-acetyl-L-aspartate(2-) [cytoplasm]

55. superoxide anion transport via diffusion (mitochondria)
   superoxide [cytoplasm] <=> superoxide [mitochondrion]

56. O2 transport (diffusion)
   dioxygen [cytoplasm] <=> dioxygen [mitochondrion]

57. octanoyl(n-C8:0)-CoA transport
   octanoyl-CoA(4-) [cytoplasm] => octanoyl-CoA(4-) [mitochondrion]

58. phosphatidylethanolamine scramblase
   phosphatidylethanolamine [cytoplasm] <=> phosphatidylethanolamine [mitochondrion]

59. Heme transport to cytosol
   ferroheme b [mitochondrion] <=> ferroheme b [cytoplasm]

60. Propionate transport, diffusion
   propionate [cytoplasm] => propionate [mitochondrion]

61. L-proline transport, mitochondrial
   L-proline [cytoplasm] <=> L-proline [mitochondrion]

62. Facilitated diffusion
   L-glutamate(1-) [mitochondrion] + L-proline [cytoplasm] <=> L-glutamate(1-) [cytoplasm] + L-proline [mitochondrion]

63. aspartate-glutamate mitochondrial shuttle
   L-aspartate(1-) [mitochondrion] + L-glutamate(1-) [cytoplasm] + H+ [mitochondrial intermembrane space] => L-aspartate(1-) [cytoplasm] + L-glutamate(1-) [mitochondrion] + H+ [mitochondrion]
   Genes: HGNC:10982 or HGNC:10983

64. cysteinesulfinate-aspartate mitochondrial shuttle
   3-sulfino-L-alanine(1-) [mitochondrion] + L-aspartate(1-) [cytoplasm] <=> 3-sulfino-L-alanine(1-) [cytoplasm] + L-aspartate(1-) [mitochondrion]
   Genes: HGNC:10982 or HGNC:10983

65. L-glutamate reversible transport via proton symport, mitochondrial
   L-glutamate(1-) [cytoplasm] + H+ [cytoplasm] => L-glutamate(1-) [mitochondrion] + H+ [mitochondrion]
   Genes: HGNC:10982 or HGNC:10983 or HGNC:10988 or HGNC:19954

66. 5,6,7,8-Tetrahydrofolate transport, diffusion, mitochondrial
   (6S)-5,6,7,8-tetrahydrofolate(2-) [cytoplasm] <=> (6S)-5,6,7,8-tetrahydrofolate(2-) [mitochondrion]

67. Valine reversible mitochondrial transport
   L-valine [cytoplasm] <=> L-valine [mitochondrion]

68. 27 hydroxy cholesterol transport
   26-hydroxycholesterol [endoplasmic reticulum] <=> 26-hydroxycholesterol [mitochondrion]

69. lipid, flip-flop intracellular transport
   5beta-cholestane-3alpha,7alpha,12alpha-triol [cytoplasm] <=> 5beta-cholestane-3alpha,7alpha,12alpha-triol [mitochondrion]

70. Mitochondrial Carrier (MC) TCDB:2.A.29.21.1
   GDP(3-) [mitochondrion] + GTP(4-) [cytoplasm] <=> GDP(3-) [cytoplasm] + GTP(4-) [mitochondrion]
   Genes: HGNC:10992

71. Active transport
   1,4-butanediammonium [mitochondrion] <=> 1,4-butanediammonium [cytoplasm]

72. Postulated transport reaction
   3-phosphonato-D-glycerate(3-) [mitochondrion] => 3-phosphonato-D-glycerate(3-) [cytoplasm]

73. Free diffusion
   hydrogencarbonate [cytoplasm] <=> hydrogencarbonate [mitochondrion]

74. Facilitated diffusion
   dGMP(2-) [mitochondrion] => dGMP(2-) [cytoplasm]

75. Facilitated diffusion
   pantetheine [mitochondrion] <=> pantetheine [cytoplasm]

76. Postulated transport reaction
   5beta-cholestane-3alpha,7alpha,26-triol [mitochondrion] <=> 5beta-cholestane-3alpha,7alpha,26-triol [cytoplasm]

77. Vesicular transport
   L-tyrosine [cytoplasm] => L-tyrosine [mitochondrion]

78. Facilitated diffusion
   dTMP(2-) [cytoplasm] <=> dTMP(2-) [mitochondrion]

79. Major Facilitator(MFS) TCDB:2.A.1.4.7
   sn-glycerol 3-phosphate(2-) [cytoplasm] + phosphate [mitochondrion] => sn-glycerol 3-phosphate(2-) [mitochondrion] + phosphate [cytoplasm]
   Genes: HGNC:11024

80. Postulated transport reaction
   L-allysine [cytoplasm] + L-2-aminoadipate(1-) [mitochondrion] <=> L-allysine [mitochondrion] + L-2-aminoadipate(1-) [cytoplasm]

81. transport of bytyrylcarnitine into mitochondrial matrix
   O-butanoylcarnitine [cytoplasm] <=> O-butanoylcarnitine [mitochondrion]
   Genes: HGNC:1421

82. diphopshate transporter, mitochondrial
   diphosphate(3-) [cytoplasm] <=> diphosphate(3-) [mitochondrion]

83. transport of ubiquinone into mitochondria
   coenzyme Q10 [cytoplasm] <=> coenzyme Q10 [mitochondrion]

84. ADP/ATP transporter, mitochondrial, EC 2.7.4.6
   ADP(3-) [cytoplasm] + ATP(4-) [mitochondrion] => ADP(3-) [mitochondrion] + ATP(4-) [cytoplasm]
   Genes: HGNC:10990 or HGNC:10991 or HGNC:10992

85. dADP transport via ADP antiport
   ADP(3-) [mitochondrion] + dADP(3-) [cytoplasm] => ADP(3-) [cytoplasm] + dADP(3-) [mitochondrion]
   Genes: HGNC:14409

86. dGDP transport via dADP antiport
   dADP(3-) [mitochondrion] + dGDP(2-) [cytoplasm] => dADP(3-) [cytoplasm] + dGDP(2-) [mitochondrion]

87. dADP transport via ATP antiport
   ATP(4-) [mitochondrion] + dADP(3-) [cytoplasm] => ATP(4-) [cytoplasm] + dADP(3-) [mitochondrion]
   Genes: HGNC:14409

88. dUDP transport via ADP antiport
   ADP(3-) [mitochondrion] + dUDP(3-) [cytoplasm] => ADP(3-) [cytoplasm] + dUDP(3-) [mitochondrion]
   Genes: HGNC:14409

89. dGDP transport via dUDP antiport
   dGDP(2-) [cytoplasm] + dUDP(3-) [mitochondrion] => dGDP(2-) [mitochondrion] + dUDP(3-) [cytoplasm]

90. dUDP transport via ATP antiport
   ATP(4-) [mitochondrion] + dUDP(3-) [cytoplasm] => ATP(4-) [cytoplasm] + dUDP(3-) [mitochondrion]
   Genes: HGNC:14409

91. dATP transport via ADP antiport
   ADP(3-) [mitochondrion] + dATP(4-) [cytoplasm] => ADP(3-) [cytoplasm] + dATP(4-) [mitochondrion]
   Genes: HGNC:14409

92. dTDP transport via ADP antiport
   ADP(3-) [mitochondrion] + dTDP(3-) [cytoplasm] => ADP(3-) [cytoplasm] + dTDP(3-) [mitochondrion]
   Genes: HGNC:14409

93. dGDP transport via dTDP antiport
   dGDP(2-) [cytoplasm] + dTDP(3-) [mitochondrion] => dGDP(2-) [mitochondrion] + dTDP(3-) [cytoplasm]

94. dTDP transport via ATP antiport
   ATP(4-) [mitochondrion] + dTDP(3-) [cytoplasm] => ATP(4-) [cytoplasm] + dTDP(3-) [mitochondrion]
   Genes: HGNC:14409

95. dCDP transport via ADP antiport
   ADP(3-) [mitochondrion] + dCDP(3-) [cytoplasm] => ADP(3-) [cytoplasm] + dCDP(3-) [mitochondrion]
   Genes: HGNC:14409

96. dGDP transport via dCDP antiport
   dCDP(3-) [mitochondrion] + dGDP(2-) [cytoplasm] => dCDP(3-) [cytoplasm] + dGDP(2-) [mitochondrion]

97. dCDP transport via ATP antiport
   ATP(4-) [mitochondrion] + dCDP(3-) [cytoplasm] => ATP(4-) [cytoplasm] + dCDP(3-) [mitochondrion]
   Genes: HGNC:14409

98. dCTP transport via ADP antiport
   ADP(3-) [mitochondrion] + dCTP [cytoplasm] => ADP(3-) [cytoplasm] + dCTP [mitochondrion]
   Genes: HGNC:14409

99. Mitochondrial Carrier (MC) TCDB:2.A.29.16.1
   ADP(3-) [mitochondrion] + dGDP(2-) [cytoplasm] => ADP(3-) [cytoplasm] + dGDP(2-) [mitochondrion]
   Genes: HGNC:14409

100. L-carnitine transport out of mitochondria via diffusion
   (R)-carnitine [mitochondrion] => (R)-carnitine [cytoplasm]
   Genes: HGNC:1421

101. Facilitated diffusion
   O-malonylcarnitine [mitochondrion] + (R)-carnitine [cytoplasm] <=> O-malonylcarnitine [cytoplasm] + (R)-carnitine [mitochondrion]

102. Mitochondrial Carrier (MC) TCDB:2.A.29.8.3
   O-octanoyl-L-carnitine [cytoplasm] + (R)-carnitine [mitochondrion] => O-octanoyl-L-carnitine [mitochondrion] + (R)-carnitine [cytoplasm]
   Genes: HGNC:1421

103. Facilitated diffusion
   C20:4 carnitine [peroxisome] + (R)-carnitine [cytoplasm] => C20:4 carnitine [cytoplasm] + (R)-carnitine [peroxisome]

104. Mitochondrial Carrier (MC) TCDB:2.A.29.8.3
   (R)-carnitine [mitochondrion] + O-propanoylcarnitine [cytoplasm] => (R)-carnitine [cytoplasm] + O-propanoylcarnitine [mitochondrion]
   Genes: HGNC:1421

105. Mitochondrial Carrier (MC) TCDB:2.A.29.8.3
   O-butanoylcarnitine [cytoplasm] + (R)-carnitine [mitochondrion] => O-butanoylcarnitine [mitochondrion] + (R)-carnitine [cytoplasm]
   Genes: HGNC:1421

106. TCDB:2.A.1.13.5 TCDB:2.A.1.13.1
   2-oxobutanoate [cytoplasm] + H+ [cytoplasm] => 2-oxobutanoate [mitochondrion] + H+ [mitochondrion]
   Genes: HGNC:10922 or HGNC:10928

107. TCDB:2.A.1.13.5 TCDB:2.A.1.13.1
   2-oxobutanoate [mitochondrion] + H+ [cytoplasm] => 2-oxobutanoate [cytoplasm] + H+ [mitochondrion]
   Genes: HGNC:10922 or HGNC:10928

Genes: HGNC:10982, HGNC:10983, HGNC:10922, HGNC:1421, HGNC:11003, HGNC:10980, HGNC:10981, HGNC:20661, HGNC:10985, HGNC:22921, HGNC:10990, HGNC:10991, HGNC:10992, HGNC:14409, HGNC:10988, HGNC:19954, HGNC:10984, HGNC:12517, HGNC:12518, HGNC:12519, HGNC:21065, HGNC:10928, HGNC:11024